702439.159 (emmamglass/PATHGENN): superpathway of phospholipid biosynthesis I (bacteria)
Organism: Prevotella nigrescens F0103
3 reactions.
The model file names no subsystems; reactions are grouped by the subsystem or pathway that their identifiers have in BiGG, VMH, KEGG or MetaCyc, so a group may be only a fragment of its pathway.

1. Acyl-Coa:Sn-Glycerol-3-Phosphate 1-O-Acyltransferase (rxn10204_c), EC 2.3.1.15
   Glycerol-3-phosphate + strcoa -> CoA + 1-octadecanoyl-sn-glycerol 3-phosphate  (cytosol)

2. 1-Acylglycerolphosphate Acyltransferase (rxn37219_c), EC 2.3.1.51
   1-octadecanoyl-sn-glycerol 3-phosphate + strcoa -> (2R)-2,3-bis(octadecanoyloxy)propyl phosphate + CoA  (cytosol)

3. Cytidine Diphosphoglyceride Pyrophosphorylase (rxn36659_c), EC 2.7.7.41
   CTP + (2R)-2,3-bis(octadecanoyloxy)propyl phosphate -> PPi + CDP-1,2-dioctadecanoylglycerol  (cytosol)